TETRAHYDROBIOPTERIN METABOLISM in an organism or community that the file does not name
Subsystem of reduced_model_CF_WT_P2_Bio143 (LewisLabUCSD/iCHO3K), a genome-scale metabolic model of an organism or community that the file does not name. It holds 15 reactions and 8 genes.

1. GTP cyclohydrolase I (GTPCI), EC 3.5.4.16
   h2o + gtp c10h12n5o14p3 -> proton + formate + 2-amino-4-hydroxy-6-(erythro-1,2,3-trihydroxypropyl)dihydropteridine triphosphate  (cytosol)
   Genes: Gch1

2. 6-pyruvoyltetrahydropterin synthase (PTHPS), EC 4.2.3.12
   2-amino-4-hydroxy-6-(erythro-1,2,3-trihydroxypropyl)dihydropteridine triphosphate -> inorganic triphosphate + 6-pyruvoyl-5,6,7,8-tetrahydropterin  (cytosol)
   Genes: Pts

3. sepiapterin reductase (SPR), EC 1.1.1.153
   2 proton + 2 nicotinamide adenine dinucleotide phosphate - reduced + 6-pyruvoyl-5,6,7,8-tetrahydropterin -> 2 nicotinamide adenine dinucleotide phosphate + tetrahydrobiopterin  (cytosol)
   Genes: Spr

4. NADPH:6,7-dihydropteridine oxidoreductase Folate biosynthesis EC:1.5.1.34 (r0398)
   proton + nicotinamide adenine dinucleotide phosphate - reduced + 6,7-dihydrobiopterin <-> nicotinamide adenine dinucleotide phosphate + tetrahydrobiopterin  (cytosol)
   Genes: Qdpr

5. L-Tryptophan, Tetrahydrobiopterin:Oxygen Oxidoreductase (5-Hydroxylating) (r0403)
   o2 + l-tryptophan + tetrahydrobiopterin -> h2o + 6,7-dihydrobiopterin + 5-hydroxy-l-tryptophan  (cytosol)
   Genes: Tph1 or Tph2

6. 6,7-dihydropteridine reductase (DHPR), EC 1.5.1.34
   proton + nicotinamide adenine dinucleotide - reduced + 6,7-dihydrobiopterin -> nicotinamide adenine dinucleotide + tetrahydrobiopterin  (cytosol)
   Genes: Qdpr

7. 6-Lactoyl-5,6,7,8-tetrahydropterin:NADP+ 2-oxidoreductase (r0673), EC 1.1.1.153, 1.1.1.220
   proton + nicotinamide adenine dinucleotide phosphate - reduced + 6-pyruvoyl-5,6,7,8-tetrahydropterin -> nicotinamide adenine dinucleotide phosphate + 6-lactoyl-5,6,7,8-tetrahydropterin  (cytosol)
   Genes: Spr

8. L-Tryptophan,tetrahydrobiopterin:oxygen oxidoreductase (5-hydroxylating) Tryptophan metabolism EC:1.14.16.4 (r0402), EC 1.1.1.153
   proton + nicotinamide adenine dinucleotide phosphate - reduced + 6-lactoyl-5,6,7,8-tetrahydropterin -> nicotinamide adenine dinucleotide phosphate + tetrahydrobiopterin  (cytosol)
   Genes: Spr

9. 2-Amino-4-hydroxy-6-(erythro-1,2,3-trihydroxypropyl) dihydropteridine triphosphate 7,8-8,9-dihydrolase Folate biosynthesis EC:3.5.4.16 (r0708)
   4 proton + h2o + 2-amino-4-hydroxy-6-(erythro-1,2,3-trihydroxypropyl)dihydropteridine triphosphate <-> 2,5-diamino-6-(5-triphosphoryl-3,4-trihydroxy-2-oxopentyl)- amino-4-oxopyrimidine  (cytosol)
   Genes: Gch1

10. 2,5-diaminopyrimidine nucleoside triphosphate mutase EC:3.5.4.16 (r0777)
   2,5-diaminopyrimidine nucleoside triphosphate <-> 2,5-diamino-6-(5-triphosphoryl-3,4-trihydroxy-2-oxopentyl)- amino-4-oxopyrimidine  (cytosol)
   Genes: Gch1

11. GTP cyclohydrolase I, nuclear (GTPCIn), EC 3.5.4.16
   h2o + gtp c10h12n5o14p3 -> proton + formate + 7,8-dihydroneopterin 3'-triphosphate(4-)  (nucleus)
   Genes: Gch1

12. 6-pyruvoyltetrahydropterin synthase, nuclear (PTHPSn), EC 4.2.3.12
   7,8-dihydroneopterin 3'-triphosphate(4-) -> triphosphate(4-) + 6-pyruvoyl-5,6,7,8-tetrahydropterin  (nucleus)
   Genes: Pts

13. sepiapterin reductase, nuclear (SPRn), EC 1.1.1.153
   2 proton + 2 nadph(-4) + 6-pyruvoyl-5,6,7,8-tetrahydropterin -> 2 nadp(-3) + tetrahydrobiopterin  (nucleus)
   Genes: Spr

14. RE0830 (RE0830C)
   tetrahydrobiopterin-4a-carbinolamine <-> h2o + 7,8-dihydrobiopterin  (cytosol)
   Genes: Pcbd1 or Pcbd2

15. GTP 7,8-8,9-dihydrolase (r0120), EC 3.5.4.16
   4 proton + h2o + gtp c10h12n5o14p3 -> formamidopyrimidine nucleoside triphosphate  (cytosol)
   Genes: Gch1

Genes: Qdpr, Gch1, Pts, Tph1, Tph2, Pcbd1, Pcbd2, Spr